1352.8996 (emmamglass/Bacterial_Pathogens_GENRE_Database): Pentose phosphate pathway
Organism: Enterococcus faecium
21 reactions and 32 genes.
The model file names no subsystems; reactions are grouped by the subsystem or pathway that their identifiers have in BiGG, VMH, KEGG or MetaCyc, so a group may be only a fragment of its pathway.
The model names genes by KEGG entries, such as stur:STURON_00823. These are probably homologs, not this organism's own genes.

1. Phosphoglucomutase (rxn34262_c), EC 5.4.2.2, 5.4.2.7
   Ribose 1-phosphate ⇌ alpha-D-Ribose 5-phosphate  (cytosol)
   Genes: stur:STURON_00823 or efc:EFAU004_00084 or efau:EFAU085_02019

2. Transketolase (rxn34273_c), EC 2.2.1.1
   D-Xylulose5-phosphate + alpha-D-Ribose 5-phosphate ⇌ Sedoheptulose7-phosphate + Glyceraldehyde3-phosphate  (cytosol)
   Genes: efc:EFAU004_01009 or apv:Apar_0129

3. D-Fructose 6-phosphate:D-glyceraldehyde-3-phosphate glycolaldehyde transferase (rxn27536_c), EC 2.2.1.1
   D-Xylulose5-phosphate + D-Erythrose4-phosphate ⇌ Glyceraldehyde3-phosphate + 6-O-phosphonato-beta-D-fructofuranose  (cytosol)
   Genes: efc:EFAU004_01009 or apv:Apar_0129

4. Transaldolase (rxn33318_c), EC 2.2.1.2
   Glyceraldehyde3-phosphate + Sedoheptulose7-phosphate ⇌ D-fructose-6-phosphate + D-Erythrose4-phosphate  (cytosol)
   Genes: cpat:CLPA_c08110

5. 2-Dehydro-3-Deoxy-D-Gluconate-6-Phosphate D-Glyceraldehyde-3-Phosphate-Lyase (rxn03884_c), EC 4.1.2.-, 4.1.2.14
   2-Keto-3-deoxy-6-phosphogluconate ⇌ Pyruvate + Glyceraldehyde3-phosphate  (cytosol)
   Genes: efc:EFAU004_00253

6. 2-Deoxy-D-Ribose-5-Phosphate Acetaldehyde-Lyase (D-Glyceraldehyde-3-Phosphate-Forming) (rxn00784_c), EC 4.1.2.4
   deoxyribose-5-phosphate ⇌ Acetaldehyde + Glyceraldehyde3-phosphate  (cytosol)
   Genes: efc:EFAU004_00078

7. beta-D-Glucose:NADP+ 1-oxoreductase (rxn01109_c), EC 1.1.1.119, 1.1.1.47
   beta-D-Glucose + NADP ⇌ Gluconolactone + NADPH + H+  (cytosol)
   Genes: efc:EFAU004_01709

8. beta-D-Glucose:NAD+ 1-oxoreductase (rxn01108_c), EC 1.1.1.118, 1.1.1.47
   NAD + beta-D-Glucose ⇌ NADH + H+ + Gluconolactone  (cytosol)
   Genes: efc:EFAU004_01709

9. 6-phosphoglucose dehydrogenase (rxn38115_c), EC 1.1.1.49
   beta-D-Glucose 6-phosphate + NADP ⇌ 6-phospho-D-glucono-1-5-lactone + NADPH + H+  (cytosol)
   Genes: efc:EFAU004_00777

10. 6-Phosphogluconolactonase (rxn19018_c), EC 3.1.1.31
   H2O + 6-phospho-D-glucono-1-5-lactone ⇌ 6-Phospho-D-gluconate + H+  (cytosol)
   Genes: efc:EFAU004_02333

11. Phosphogluconate Dehydrogenase (Decarboxylating) (rxn38009_c), EC 1.1.1.351, 1.1.1.44
   NADP + 6-Phospho-D-gluconate ⇌ NADPH + CO2 + D-Ribulose5-phosphate  (cytosol)
   Genes: efc:EFAU004_01287 or efc:EFAU004_01504 or snu:SPNA45_01674

12. Erythrose-4-Phosphate Epimerase (rxn28146_c), EC 5.1.3.1
   D-Ribulose5-phosphate ⇌ D-Xylulose5-phosphate  (cytosol)
   Genes: efc:EFAU004_02616 or cml:BN424_1535

13. D-Xylulose 5-Phosphate D-Glyceraldehyde-3-Phosphate-Lyase (Adding Phosphate; Acetyl-Phosphate-Forming) (rxn01187_c), EC 4.1.2.22, 4.1.2.9
   D-Xylulose5-phosphate + Phosphate → Glyceraldehyde3-phosphate + H2O + Acetylphosphate  (cytosol)
   Genes: efc:EFAU004_01713 or efc:EFAU004_01712

14. 5-phosphoribose isomerase (rxn38284_c), EC 5.3.1.6
   ribose-5-phosphate ⇌ D-Ribulose5-phosphate  (cytosol)
   Genes: efc:EFAU004_00089

15. Gluconokinase (rxn34226_c), EC 2.7.1.12
   GLCN + ATP ⇌ ADP + H+ + 6-Phospho-D-gluconate  (cytosol)
   Genes: efc:EFAU004_02817

16. 2-Deoxy-D-ribose 1-phosphate 1,5-phosphomutase (rxn01986_c), EC 5.4.2.7
   deoxyribose-1-phosphate ⇌ deoxyribose-5-phosphate  (cytosol)
   Genes: efc:EFAU004_00084

17. Deoxyribokinase (rxn01987_c), EC 2.7.1.15
   ADP + H+ + deoxyribose-5-phosphate ⇌ Thyminose + ATP  (cytosol)
   Genes: efc:EFAU004_00442 or byl:A4V09_09790 or mbj:KQ51_01759 or pvl:AOB99_08105

18. ATP:2-dehydro-3-deoxy-D-gluconate 6-phosphotransferase (rxn15220_c), EC 2.7.1.45
   ATP + 2-keto-3-deoxygluconate ⇌ 2-Dehydro-3-deoxy-D-galactonate 6-phosphate + ADP + H+  (cytosol)
   Genes: sulz:C1J03_17390 or efc:EFAU004_00254 or efc:EFAU004_01962

19. Ribokinase (rxn33469_c), EC 2.7.1.15
   D-Ribose + ATP ⇌ ADP + H+ + ribose-5-phosphate  (cytosol)
   Genes: efc:EFAU004_00442 or byl:A4V09_09790 or mbj:KQ51_01759 or pvl:AOB99_08105

20. 5-phosphoribose pyrophosphorylase (rxn38273_c), EC 2.7.6.1
   ribose-5-phosphate + ATP ⇌ AMP + H+ + PRPP  (cytosol)
   Genes: efc:EFAU004_02632 or efc:EFAU004_00537

21. ATP:(R)-glycerate 2-phosphotransferase (rxn27876_c), EC 2.7.1.-, 2.7.1.165, 2.7.1.31
   ATP + Glycerate ⇌ ADP + H+ + 2-Phospho-D-glycerate  (cytosol)
   Genes: marr:BKP56_02005 or efc:EFAU004_00629 or efc:EFAU004_02821

Genes: stur:STURON_00823, efc:EFAU004_00084, efau:EFAU085_02019, efc:EFAU004_01709, efc:EFAU004_00777, sulz:C1J03_17390, efc:EFAU004_00254, efc:EFAU004_01962, efc:EFAU004_01713, efc:EFAU004_01712, efc:EFAU004_02632, efc:EFAU004_00537, efc:EFAU004_01009, apv:Apar_0129, cpat:CLPA_c08110, efc:EFAU004_00253, efc:EFAU004_02333, efc:EFAU004_00442, byl:A4V09_09790, mbj:KQ51_01759, pvl:AOB99_08105, efc:EFAU004_01287, efc:EFAU004_01504, snu:SPNA45_01674, efc:EFAU004_00078, marr:BKP56_02005, efc:EFAU004_00629, efc:EFAU004_02821, efc:EFAU004_02616, cml:BN424_1535, efc:EFAU004_02817, efc:EFAU004_00089